Methylglyoxal Metabolism in an organism or community that the file does not name
Subsystem of 946_or_mb1_mdr_rdr_dp_mb2_lib_bz_fix (JorgeAEP/JorgeEspejel_MasterThesis), a genome-scale metabolic model of an organism or community that the file does not name. It holds 5 reactions and 13 genes.
The model file names no subsystems; reactions are grouped by the subsystem or pathway that their identifiers have in BiGG, VMH, KEGG or MetaCyc, so a group may be only a fragment of its pathway.

1. Aminoacetone:oxygen oxidoreductase(deaminating)(flavin-containing) (AACTOOR), EC 1.4.3.21, 1.4.3.4, 1.4.3.6
   Aminoacetone + H2O + O2 => Hydrogen peroxide + Methylglyoxal + Ammonium  (cytosol)

2. Aldose reductase (methylglyoxal) (ALR2), EC 1.1.1.-
   H+ + Methylglyoxal + NADPH => Acetol cytosol + NADP+  (cytosol)
   Genes: DJGOON_01146 or DJGOON_02132 or DJGOON_02449 or DJGOON_04250 or DJGOON_04612 or DJGOON_04615 or DJGOON_04873 or DJGOON_05574 or DJGOON_05734

3. Hydroxyacylglutathione hydrolase (GLYOX), EC 3.1.2.6
   H2O + (R)-S-Lactoylglutathione => Reduced glutathione + H+ + D-Lactate  (cytosol)
   Genes: DJGOON_00324 or DJGOON_04124

4. Lacaldehyde reductase (R-propane-1,2-diol forming) (LCARR), EC 1.1.1.77
   H+ + D-Lactaldehyde + NADH <=> (R)-Propane-1,2-diol + NAD+  (cytosol)
   Genes: DJGOON_00804

5. Methylglyoxal synthase (MGSA), EC 4.2.3.3
   Dihydroxyacetone phosphate => Methylglyoxal + Phosphate  (cytosol)
   Genes: DJGOON_06507 (can also be spontaneous)